Path2Models BMID000000140720: Polycyclic aromatic hydrocarbon degradation
Organism: Mycobacterium bovis (strain BCG / Pasteur 1173P2)
5 reactions and 45 genes.
The model assigns no subsystems; reactions are grouped by the KEGG pathway of their KEGG reaction, so a group may be only a fragment of its pathway. Arrows are two-way because the pipeline did not curate directions.

reaction | equation | compartment | EC | gene rule | PMID
MNXR59905_i: R05657 | 1-phenanthrol + CH3-R <-> L-argininium(1+) + 1-methoxyphenanthrene | intracellular | 2.1.1.- | BCG_0122 or BCG_0224 or BCG_0250c or BCG_0261c or BCG_0418c or BCG_0563 or BCG_0564 or BCG_0605c or BCG_0612 or BCG_0933 or BCG_1214c or BCG_1280c or BCG_1464c or BCG_1466c or BCG_1561c or BCG_1575 or BCG_2004 or BCG_2649 or BCG_2702c or BCG_2973 or BCG_2980c or BCG_2987c or BCG_3230 or BCG_3292 or BCG_3388c or BCG_3412 | -
MNXR61052_i: R09180 | CH3-R + 1-Hydroxy-6-methoxypyrene <-> 1,6-Dimethoxypyrene + L-argininium(1+) | intracellular | 2.1.1.- | BCG_0122 or BCG_0224 or BCG_0250c or BCG_0261c or BCG_0418c or BCG_0563 or BCG_0564 or BCG_0605c or BCG_0612 or BCG_0933 or BCG_1214c or BCG_1280c or BCG_1464c or BCG_1466c or BCG_1561c or BCG_1575 or BCG_2004 or BCG_2649 or BCG_2702c or BCG_2973 or BCG_2980c or BCG_2987c or BCG_3230 or BCG_3292 or BCG_3388c or BCG_3412 | -
MNXR18659_i: R09177 | H(+) + S-adenosyl-L-homocysteine + 1-Methoxypyrene <-> S-adenosyl-L-methionine + 1-Hydroxypyrene | intracellular | 2.1.1.- | BCG_0122 or BCG_0224 or BCG_0250c or BCG_0261c or BCG_0418c or BCG_0563 or BCG_0564 or BCG_0605c or BCG_0612 or BCG_0933 or BCG_1214c or BCG_1280c or BCG_1464c or BCG_1466c or BCG_1561c or BCG_1575 or BCG_2004 or BCG_2649 or BCG_2702c or BCG_2973 or BCG_2980c or BCG_2987c or BCG_3230 or BCG_3292 or BCG_3388c or BCG_3412 | -
MNXR4119_i: Protocatechuate:oxygen 3,4-oxidoreductase (decyclizing) | 2 H(+) + 3-carboxy-cis,cis-muconate(3-) <-> 3,4-dihydroxybenzoate + dioxygen | intracellular | 1.13.11.3 | - | -
MNXR60478_i: R07687 | 2 H(+) + dioxygen + acene + 2 e(-) <-> Anthracene-9,10-dihydrodiol | intracellular | 1.14.-.- | BCG_0172 or BCG_0366c or BCG_0610c or BCG_0613 or BCG_0818c or BCG_0830 or BCG_0944 or BCG_1455c or BCG_1705c or BCG_1810 or BCG_1817c or BCG_1917c or BCG_2283 or BCG_2285c or BCG_2293 or BCG_3084 or BCG_3581c or BCG_3582c or BCG_3744c | -

Genes: BCG_0122, BCG_0224, BCG_0250c, BCG_0261c, BCG_0418c, BCG_0563, BCG_0564, BCG_0605c, BCG_0612, BCG_0933, BCG_1214c, BCG_1280c, BCG_1464c, BCG_1466c, BCG_1561c, BCG_1575, BCG_2004, BCG_2649, BCG_2702c, BCG_2973, BCG_2980c, BCG_2987c, BCG_3230, BCG_3292, BCG_3388c, BCG_3412, BCG_0172, BCG_0366c, BCG_0610c, BCG_0613, BCG_0818c, BCG_0830, BCG_0944, BCG_1455c, BCG_1705c, BCG_1810, BCG_1817c, BCG_1917c, BCG_2283, BCG_2285c, BCG_2293, BCG_3084, BCG_3581c, BCG_3582c, BCG_3744c